Pathway: Sulfur cycle - Acetobacter ascendens
KEGG pathway aasc01320
Organism: Acetobacter ascendens (Prokaryotes > Bacteria > Alphaproteobacteria > Acetobacter)
Projected from a reference pathway through KEGG orthologs, so not all of it need apply to this organism.
Class: Pathway map

## Assimilatory sulfate reduction, sulfate => H2S (module M00176, complete in this genome)
(1) Sulfate => Adenylyl sulfate. ATP + Sulfate <=> Diphosphate + Adenylyl sulfate (R00529, EC 2.7.7.4). Catalysed by bifunctional enzyme CysN/CysC: A4S02_03770; sulfate adenylyltransferase subunit 2: A4S02_03765.
(2) Adenylyl sulfate => 3'-Phosphoadenylyl sulfate. ATP + Adenylyl sulfate <=> ADP + 3'-Phosphoadenylyl sulfate (R00509, EC 2.7.1.25). Catalysed by bifunctional enzyme CysN/CysC: A4S02_03770.
(3) 3'-Phosphoadenylyl sulfate => Sulfite. Thioredoxin + 3'-Phosphoadenylyl sulfate <=> Thioredoxin disulfide + Sulfite + Adenosine 3',5'-bisphosphate (R02021, EC 1.8.4.8). Catalysed by phosphoadenosine phosphosulfate reductase: A4S02_03760.
(4) Sulfite => Hydrogen sulfide. Hydrogen sulfide + 3 NADP+ + 3 H2O <=> Sulfite + 3 NADPH + 3 H+ (R00858, EC 1.8.1.2). Catalysed by sulfite reductase (NADPH) flavoprotein alpha-component: A4S02_08480; sulfite reductase (NADPH) hemoprotein beta-component: A4S02_03780.

## Other genes on the map
- A4S02_14445: quinol oxidase [K05908; EC 1.8.5.2]

## Modules complete in this genome
- Cysteine biosynthesis, serine => cysteine (M00021)
- Assimilatory sulfate reduction, sulfate => H2S (M00176)
